Lysine biosynthesis in Ruminococcus albus (strain ATCC 27210 / DSM 20455 / JCM 14654 / NCDO 2250 / 7)
Subsystem of Path2Models BMID000000141664, a genome-scale metabolic model of Ruminococcus albus (strain ATCC 27210 / DSM 20455 / JCM 14654 / NCDO 2250 / 7). It holds 16 reactions and 15 genes.
The model assigns no subsystems; reactions are grouped by the KEGG pathway of their KEGG reaction, so a group may be only a fragment of its pathway. Arrows are two-way because the pipeline did not curate directions.

- ATP + L-aspartate(1-) <=> 4-phosphonato-L-aspartic acid(2-) + ADP in the intracellular. ATP:L-aspartate 4-phosphotransferase (EC 2.7.2.4), encoded by Rumal_2085.
- H(+) + 4-phosphonato-L-aspartic acid(2-) + NADPH <=> L-aspartate 4-semialdehyde + NADP(+) + phosphate in the intracellular. L-Aspartate-4-semialdehyde:NADP+ oxidoreductase (phosphorylating) (EC 1.2.1.11), encoded by Rumal_2228.
- H(+) + NADH(2-) + L-aspartate 4-semialdehyde <=> L-homoserine zwitterion + NAD(+) in the intracellular. L-Homoserine:NAD+ oxidoreductase (EC 1.1.1.3), encoded by Rumal_3157.
- H(+) + L-aspartate 4-semialdehyde + NADPH <=> L-homoserine zwitterion + NADP(+) in the intracellular. L-homoserine:NADP+ oxidoreductase (EC 1.1.1.3), encoded by Rumal_3157.
- H(+) + NADPH + (S)-2,3-dihydrodipicolinate <=> (S)-2,3,4,5-tetrahydrodipicolinate(2-) + NADP(+) in the intracellular. 2,3,4,5-Tetrahydrodipicolinate:NADP+ oxidoreductase (EC 1.3.1.26), encoded by Rumal_2225.
- H2O + NADP(+) + meso-2,6-diaminopimelic acid dizwitterion <=> H(+) + NH4(+) + (S)-2-amino-6-oxopimelate + NADPH in the intracellular. meso-2,6-diaminoheptanedioate:NADP+ oxidoreductase (deaminating) (EC 1.4.1.16), encoded by Rumal_1291.
- H(+) + H2O + (S)-2,3,4,5-tetrahydrodipicolinate(2-) + L-glutamate <=> 2-oxoglutarate + (2S,6S)-2,6-diaminopimelic acid dizwitterion in the intracellular. LL-2,6-diaminoheptanedioate:2-oxoglutarate aminotransferase (EC 2.6.1.83), encoded by Rumal_1487.
- succinate(2-) + (2S,6S)-2,6-diaminopimelic acid dizwitterion <=> N-(3-carboxylatopropionyl)-LL-2,6-diaminopimelate(2-) + H2O in the intracellular. N-Succinyl-LL-2,6-diaminoheptanedioate amidohydrolase (EC 3.5.1.18), encoded by Rumal_1286.
- L-2-succinylamino-6-oxoheptanedioate(3-) + L-glutamate <=> N-(3-carboxylatopropionyl)-LL-2,6-diaminopimelate(2-) + 2-oxoglutarate in the intracellular. N-Succinyl-L-2,6-diaminoheptanedioate:2-oxoglutarate amino-transferase (EC 2.6.1.17), encoded by Rumal_2081.
- H2O + L-saccharopine + NAD(+) <=> H(+) + NADH(2-) + 2-oxoglutarate + L-lysinium(1+) in the intracellular. N6-(L-1,3-Dicarboxypropyl)-L-lysine:NAD+ oxidoreductase (L-lysine-forming) (EC 1.5.1.7), encoded by Rumal_1234.
- H(+) + meso-2,6-diaminopimelic acid dizwitterion <=> CO(2) + L-lysinium(1+) in the intracellular. meso-2,6-diaminoheptanedioate carboxy-lyase (L-lysine-forming) (EC 4.1.1.20), encoded by Rumal_1039 or Rumal_3962.
- H(+) + NADH(2-) + (S)-2,3-dihydrodipicolinate <=> (S)-2,3,4,5-tetrahydrodipicolinate(2-) + NAD(+) in the intracellular. 2,3,4,5-Tetrahydrodipicolinate:NAD+ oxidoreductase (EC 1.3.1.26), encoded by Rumal_2225.
- pyruvate + L-aspartate 4-semialdehyde <=> H(+) + H2O + (4S)-4-hydroxy-2,3,4,5-tetrahydro-(2S)-dipicolinate in the intracellular. L-aspartate-4-semialdehyde hydro-lyase [adding pyruvate and cyclizing; (2S,4S)-4-hydroxy-2,3,4,5-tetrahydrodipicolinate-forming] (EC 4.3.3.-, 4.3.3.7), encoded by Rumal_2226.
- H(+) + UDP-N-acetylmuramoyl-L-alanyl-D-glutamyl-6-carboxy-L-lysyl-D-alanyl-D-alanine + ADP + phosphate <=> UDP-N-acetylmuramoyl-L-alanyl-D-gamma-glutamyl-meso-2,6-diaminoheptanedioate(4-) + ATP + D-alanyl-D-alanine in the intracellular. UDP-N-acetylmuramoyl-L-alanyl-D-glutamyl-meso-2,6-diaminoheptanedioate:D-alanyl-D-alanine ligase(ADP-forming) (EC 6.3.2.10, 6.3.2.15), encoded by Rumal_3049.
- H(+) + UDP-N-acetylmuramoyl-L-alanyl-D-gamma-glutamyl-meso-2,6-diaminoheptanedioate(4-) + ADP + phosphate <=> ATP + meso-2,6-diaminopimelic acid dizwitterion + UDP-N-acetylmuramoyl-L-alanyl-D-glutamate(4-) in the intracellular. UDP-N-acetylmuramoyl-L-alanyl-D-glutamate:(L)-meso-2,6-diaminoheptanedioate gamma-ligase (ADP-forming) (EC 6.3.2.13), encoded by Rumal_3048.
- H2O + but-1-ene-1,2,4-tricarboxylate <=> (2R)-homocitrate in the intracellular. 2-Hydroxybutane-1,2,4-tricarboxylate hydro-lyase (EC 4.2.1.114, 4.2.1.36, 4.2.1.79), encoded by Rumal_3111.

Genes: Rumal_2085, Rumal_2228, Rumal_3157, Rumal_1487, Rumal_3049, Rumal_2226, Rumal_2225, Rumal_1291, Rumal_2081, Rumal_1286, Rumal_1039, Rumal_3962, Rumal_1234, Rumal_3048, Rumal_3111